# Cardiolipin Biosynthesis CL(a-13:0/22:0/i-22:0/24:0) (SMP0253277)

Organism: Homo sapiens
Category: Metabolite Pathway / Metabolic

## Description
Cardiolipin (CL) is an important component of the inner mitochondrial membrane where it constitutes about 20% of the total lipid composition. It is essential for the optimal function of numerous enzymes that are involved in mitochondrial energy metabolism (Wikipedia). Cardiolipin biosynthesis occurs mainly in the mitochondria, but there also exists an alternative synthesis route for CDP-diacylglycerol that takes place in the endoplasmic reticulum. This second route may supplement this pathway. All membrane-localized enzymes are coloured dark green in the image. First, dihydroxyacetone phosphate (or glycerone phosphate) from glycolysis is used by the cytosolic enzyme glycerol-3-phosphate dehydrogenase [NAD(+)] to synthesize sn-glycerol 3-phosphate. Second, the mitochondrial outer membrane enzyme glycerol-3-phosphate acyltransferase esterifies an acyl-group to the sn-1 position of sn-glycerol 3-phosphate to form 1-acyl-sn-glycerol 3-phosphate (lysophosphatidic acid or LPA). Third, the enzyme 1-acyl-sn-glycerol-3-phosphate acyltransferase converts LPA into phosphatidic acid (PA or 1,2-diacyl-sn-glycerol 3-phosphate) by esterifying an acyl-group to the sn-2 position of the glycerol backbone. PA is then transferred to the inner mitochondrial membrane to continue cardiolipin synthesis. Fourth, magnesium-dependent phosphatidate cytidylyltransferase catalyzes the conversion of PA into CDP-diacylglycerol. Fifth, CDP-diacylglycerol--glycerol-3-phosphate 3-phosphatidyltransferase synthesizes phosphatidylglycerophosphate (PGP). Sixth, phosphatidylglycerophosphatase and protein-tyrosine phosphatase dephosphorylates PGP to form phosphatidylglycerol (PG). Last, cardiolipin synthase catalyzes the synthesis of cardiolipin by transferring a phosphatidyl group from a second CDP-diacylglycerol to PG. It requires a divalent metal cation cofactor.

## Reactions among these elements
1. Dihydroxyacetone phosphate + NADH => Glycerol 3-phosphate + NAD; enzyme: Glycerol-3-phosphate dehydrogenase [NAD(+)], cytoplasmic (GPD1)
2. Anteisotridecanoyl-CoA + Glycerol 3-phosphate => Coenzyme A + LysoPA(a-13:0/0:0); enzyme: Glycerol-3-phosphate acyltransferase (GPAM)

## Proteins
Glycerol-3-phosphate dehydrogenase [NAD(+)], cytoplasmic (GPD1, P21695); 1-Acyl-sn-glycerol-3-phosphate acyltransferase epsilon (AGPAT5, Q9NUQ2); Phosphatidate cytidylyltransferase 2 (CDS2, O95674); CDP-diacylglycerol--glycerol-3-phosphate 3-phosphatidyltransferase, mitochondrial (PGS1, Q32NB8); Phosphatidylglycerophosphatase and protein-tyrosine phosphatase 1 (PTPMT1, Q8WUK0); Cardiolipin synthase (CRLS1, Q9UJA2); Glycerol-3-phosphate acyltransferase

## Genes in the diagram
GPAM

## Metabolites
Anteisotridecanoyl-CoA; Coenzyme A; Cytidine monophosphate; Cytidine triphosphate; Dihydroxyacetone phosphate; Docosanoyl-CoA; Glycerol 3-phosphate; Hydrogen Ion; LysoPA(a-13:0/0:0); NAD; NADH; PG(16:0/16:0); Phosphate; Pyrophosphate; Water

## References
PMID 16678169, PMID 21173190, PMID 22409430, PMID 16460752, PMID 24549054, PMID 7772607, PMID 14702039, PMID 17974005